EMBL GEMs Lactobacillus suebicus DSM 5007 KCTC 3549: Galactose metabolism
Organism: Lactobacillus suebicus DSM 5007 KCTC 3549
4 reactions and 3 genes.
The model file names no subsystems; reactions are grouped by the subsystem or pathway that their identifiers have in BiGG, VMH, KEGG or MetaCyc, so a group may be only a fragment of its pathway.

- Alpha-D-Galactose 1-phosphate + H+ + UTP <-> Diphosphate + UDPgalactose in the cytosol. Galactose 1 phosphate uridylyltransferase (EC 2.7.7.64), encoded by WP_010621343.1.
- H2O + Raffinose -> D-Galactose + Sucrose in the cytosol. Raffinose galactohydrolase (EC 3.2.1.22), encoded by WP_010622636.1.
- H2O + Tryptophanyl-beta-D-glucuronide -> D-Glucuronate + H+ + L-Tryptophan in the cytosol. Beta-glucuronidase (tryptophanyl), encoded by WP_010621030.1.
- L-Tryptophan + UDP-D-glucuronate <-> UDP + Tryptophanyl-beta-D-glucuronide in the cytosol. Glucuronosyltransferase (tryptophanyl), no gene assigned.